De Novo Triacylglycerol Biosynthesis TG(18:0/20:2(11Z,14Z)/20:4(8Z,11Z,14Z,17Z)) (SMP0090001, PW091021)

Organism: Rattus norvegicus
Category: Metabolic

Summary
A triglyceride (TG, triacylglycerol, TAG, or triacylglyceride) is an ester derived from glycerol and three fatty acids. Triglycerides are the main constituents of body fat in humans and other animals, as well as vegetable fat. They are also present in the blood to enable the bidirectional transference of adipose fat and blood glucose from the liver, and are a major component of human skin oils (Wikipedia). De novo biosynthesis of triglycerides is also known as the phosphatidic acid pathway, and it is mainly associated with the liver and adipose tissue. All membrane-localized enzymes are coloured dark green in the image. First, dihydroxyacetone phosphate (or glycerone phosphate) from glycolysis is used by the cytosolic enzyme glycerol-3-phosphate dehydrogenase [NAD(+)] to synthesize sn-glycerol 3-phosphate. Second, the mitochondrial outer membrane enzyme glycerol-3-phosphate acyltransferase esterifies an acyl-group to the sn-1 position of sn-glycerol 3-phosphate to form 1-acyl-sn-glycerol 3-phosphate (lysophosphatidic acid or LPA). The next three steps are localized to the endoplasmic reticulum membrane. The enzyme 1-acyl-sn-glycerol-3-phosphate acyltransferase converts LPA into phosphatidic acid (1,2-diacyl-sn-glycerol 3-phosphate) by esterifying an acyl-group to the sn-2 position of the glycerol backbone. Next, magnesium-dependent phosphatidate phosphatase catalyzes the conversion of phosphatidic acid into diacylglycerol. Last, the enzyme diacylglycerol O-acyltransferase synthesizes triacylglycerol from diacylglycerol and a fatty acyl-CoA.

Proteins
Glycerol-3-phosphate dehydrogenase [NAD(+)] (Gpd1l, D3ZAP9); Glycerol-3-phosphate acyltransferase 2, mitochondrial (Gpat2, D3ZI76); 1-acylglycerol-3-phosphate O-acyltransferase 1; Lipin 2; Diacylglycerol O-acyltransferase 1 (Dgat1, Q9ERM3)

Metabolites
Coenzyme A; DG(18:0/20:2(11Z,14Z)/0:0); Dihydroxyacetone phosphate; Eicosadienoyl-CoA; Eicosatetraenoyl-CoA; Glycerol 3-phosphate; Hydrogen Ion; LPA(18:0/0:0); NAD; NADH; PA(18:0/20:2(11Z,14Z)); Phosphate; Stearoyl-CoA; TG(18:0/20:2(11Z,14Z)/20:4(8Z,11Z,14Z,17Z)); Water

Reactions and transport
1. NADH + Dihydroxyacetone phosphate + Hydrogen Ion => NAD + Glycerol 3-phosphate; catalysed by Glycerol-3-phosphate dehydrogenase [NAD(+)], cytoplasmic (Gpd1l)
2. Stearoyl-CoA + Glycerol 3-phosphate => Coenzyme A + LPA(18:0/0:0); catalysed by Glycerol-3-phosphate acyltransferase 2, mitochondrial (Gpat2)
3. Transport: LPA(18:0/0:0) [Mitochondrial Outer Membrane] => LPA(18:0/0:0) [Endoplasmic Reticulum Membrane]
4. LPA(18:0/0:0) + Eicosadienoyl-CoA => Coenzyme A + PA(18:0/20:2(11Z,14Z)); catalysed by 1-acylglycerol-3-phosphate O-acyltransferase 1
5. Water + PA(18:0/20:2(11Z,14Z)) => Phosphate + DG(18:0/20:2(11Z,14Z)/0:0); catalysed by Lipin 2
6. Eicosatetraenoyl-CoA + DG(18:0/20:2(11Z,14Z)/0:0) => Coenzyme A + TG(18:0/20:2(11Z,14Z)/20:4(8Z,11Z,14Z,17Z)); catalysed by Diacylglycerol O-acyltransferase (Dgat1)

Linked pathways
Glycolysis via Dihydroxyacetone phosphate